One subsystem of iNcer (maureencarey/paradigm), a genome-scale metabolic model of an organism or community that the file does not name: 11 reactions.
The model file names no subsystems; reactions are grouped by the subsystem or pathway that their identifiers have in BiGG, VMH, KEGG or MetaCyc, so a group may be only a fragment of its pathway.

- ATP + Coniferonic acid (18:4(5Z,9Z,12Z,15Z)) + CoA -> AMP + Coniferonyl-coa + H+ + Diphosphate in the cytoplasm. Coniferonic acid:CoA ligase (AMP-forming), no gene assigned.
- ATP + CoA + Tetradecenoate (n-C14:1) -> AMP + Diphosphate + Tetradecenoyl-CoA (n-C14:1CoA) in the cytoplasm. Fatty acid  CoA ligase  tetradecenoate (EC 6.2.1.3), no gene assigned.
- ATP + CoA + Pinolenic acid (18:3(5Z,9Z,12Z)) -> AMP + Pinolenyl-coa + Diphosphate in the cytoplasm. Pinolenic acid:CoA ligase (AMP-forming), no gene assigned.
- ATP + CoA + Dodecanoate (n-C12:0) -> AMP + Dodecanoyl-CoA (n-C12:0CoA) + Diphosphate in the cytoplasm. Long-Chain-Fatty-Acid Coenzyme A Ligase, no gene assigned.
- 3-Oxodecanoyl-CoA + CoA -> Acetyl-CoA + Octanoyl-CoA (n-C8:0CoA) in the cytoplasm. Acetyl CoA C acetyltransferase  octanoyl CoA   peroxisomal (EC 2.3.1.16, 2.3.1.9), no gene assigned.
- 3-Oxooctanoyl-CoA + CoA -> Acetyl-CoA + Hexanoyl-CoA (n-C6:0CoA) in the cytoplasm. Hexanoyl-CoA:acetyl-CoA C-acyltransferase (EC 2.3.1.9), no gene assigned.
- 3-Oxododecanoyl-CoA + CoA -> Acetyl-CoA + Decanoyl-CoA (n-C10:0CoA) in the cytoplasm. Acetyl CoA C acyltransferase  decanoyl CoA   peroxisomal (EC 2.3.1.9), no gene assigned.
- 3-Oxotetradecanoyl-CoA + CoA -> Acetyl-CoA + Dodecanoyl-CoA (n-C12:0CoA) in the cytoplasm. Acetyl CoA C acetyltransferase  dodecanoyl   peroxisomal (EC 2.3.1.16, 2.3.1.9), no gene assigned.
- 3-Oxohexadecanoyl-CoA + CoA -> Acetyl-CoA + Tetradecanoyl-CoA (n-C14:0CoA) in the cytoplasm. Acetyl CoA acyltransferase  tetradecanoyl CoA   peroxisomal (EC 2.3.1.16, 2.3.1.155, 2.3.1.9), no gene assigned.
- 3 Oxohexacosyl CoA + CoA -> Acetyl-CoA + Tetracosanoyl CoA n C240CoA in the cytoplasm. Acetyl CoA acyltransferase  tetracosanoyl CoA   peroxisomal, no gene assigned.
- 3-Oxohexanoyl-CoA + CoA -> Acetyl-CoA + Butanoyl-CoA in the cytoplasm. Butanoyl-CoA:acetyl-CoA C-butanoyltransferase (EC 2.3.1.16, 2.3.1.9), no gene assigned.

Subsystem: Fatty Acid Metabolism